One subsystem of AGORA2 Bifidobacterium breve MCC 1454, a genome-scale metabolic model of Bifidobacterium breve MCC 1454, version 2.01: 7 reactions.

reaction | equation | compartment | EC | gene rule | PMID
Glycochenodeoxycholate hydrolysis by bile salt hydrolase (EC 3.5.1.24) | glycochenodeoxycholate + H2O => chenodeoxycholate + Glycine + H+ | extracellular space | - | - | -
Glycocholate hydrolysis by bile salt hydrolase (EC 3.5.1.24) | glycocholate + H2O => Cholate + Glycine + H+ | extracellular space | - | - | -
Glycodeoxycholate hydrolysis by bile salt hydrolase (EC 3.5.1.24) | Glycodeoxycholic Acid + H2O => deoxycholic acid + Glycine + H+ | extracellular space | - | - | -
Taurochenodeoxycholate hydrolysis by bile salt hydrolase (EC 3.5.1.24, EC 3.5.1.74) | H2O + taurochenodeoxycholate => chenodeoxycholate + H+ + Taurine | extracellular space | - | - | -
Taurocholate hydrolysis by bile salt hydrolase (EC 3.5.1.24) | H2O + taurocholate => Cholate + H+ + Taurine | extracellular space | - | - | -
Taurodeoxycholate hydrolysis by bile salt hydrolase (EC 3.5.1.24) | H2O + Taurodeoxycholic acid => deoxycholic acid + Taurine | extracellular space | - | - | -
Taurolithocholate hydrolysis by bile salt hydrolase (EC 3.5.1.24) | taurolithocholate + H2O => lithocholate + Taurine | extracellular space | - | - | -

Subsystem: Bile acid metabolism